129 (SBRG/bigg_models): Pentose Phosphate Pathway
Organism: an organism or community that the file does not name
12 reactions and 14 genes.

1. Glucose 6-phosphate dehydrogenase, EC 1.1.1.363, 1.1.1.49
   D-Glucose 6-phosphate + NADP+ <-> NADPH + H+ + 6-phospho-D-glucono-1,5-lactone  (cytosol)
   Genes: EcDH1_1789

2. 6-phosphogluconolactonase, EC 3.1.1.31
   6-phospho-D-glucono-1,5-lactone + H2O -> H+ + 6-Phospho-D-gluconate  (cytosol)
   Genes: EcDH1_2875

3. 6-phosphogluconate dehydratase, EC 4.2.1.12
   6-Phospho-D-gluconate -> 2-Dehydro-3-deoxy-D-gluconate 6-phosphate + H2O  (cytosol)
   Genes: EcDH1_1790

4. 2-dehydro-3-deoxy-phosphogluconate aldolase, EC 4.1.2.14, 4.1.2.55
   2-Dehydro-3-deoxy-D-gluconate 6-phosphate -> Pyruvate + Glyceraldehyde 3-phosphate  (cytosol)
   Genes: EcDH1_1791

5. Transaldolase, EC 2.2.1.2
   Sedoheptulose 7-phosphate + Glyceraldehyde 3-phosphate <-> D-Fructose 6-phosphate + D-Erythrose 4-phosphate  (cytosol)
   Genes: EcDH1_1206 or EcDH1_3588

6. Sedoheptulose 1,7-bisphosphate D-glyceraldehyde-3-phosphate-lyase, EC 4.1.2, 4.1.2.13
   Sedoheptulose 1,7-bisphosphate <-> D-Erythrose 4-phosphate + Dihydroxyacetone phosphate  (cytosol)
   Genes: EcDH1_0768

7. Transketolase, EC 2.2.1.1
   D-Xylulose 5-phosphate + D-Erythrose 4-phosphate <-> D-Fructose 6-phosphate + Glyceraldehyde 3-phosphate  (cytosol)
   Genes: EcDH1_1205 or EcDH1_1205

8. Transketolase, EC 2.2.1.1
   alpha-D-Ribose 5-phosphate + D-Xylulose 5-phosphate <-> Glyceraldehyde 3-phosphate + Sedoheptulose 7-phosphate  (cytosol)
   Genes: EcDH1_1205 or EcDH1_1205

9. Phosphofructokinase (s7p), EC 2.7.1, 2.7.1.11
   Sedoheptulose 7-phosphate + ATP -> ADP + H+ + Sedoheptulose 1,7-bisphosphate  (cytosol)
   Genes: EcDH1_4069

10. Phosphogluconate dehydrogenase, EC 1.1.1.351, 1.1.1.44
   6-Phospho-D-gluconate + NADP+ -> NADPH + D-Ribulose 5-phosphate + CO2  (cytosol)
   Genes: EcDH1_1628

11. Ribulose 5-phosphate 3-epimerase, EC 5.1.3.1
   D-Ribulose 5-phosphate <-> D-Xylulose 5-phosphate  (cytosol)
   Genes: EcDH1_3699 or EcDH1_0327

12. Ribose-5-phosphate isomerase, EC 5.3.1.6
   alpha-D-Ribose 5-phosphate <-> D-Ribulose 5-phosphate  (cytosol)
   Genes: EcDH1_0779 or EcDH1_3901

Genes: EcDH1_1791, EcDH1_1790, EcDH1_0768, EcDH1_1789, EcDH1_1628, EcDH1_4069, EcDH1_2875, EcDH1_3699, EcDH1_0327, EcDH1_0779, EcDH1_3901, EcDH1_1206, EcDH1_3588, EcDH1_1205